Lipids in an organism or community that the file does not name
Subsystem of SRR9274611.asm1 (Gibbons-Lab/2021_microbiome_course_data), a genome-scale metabolic model of an organism or community that the file does not name. It holds 4 reactions and 6 genes.
The model file names no subsystems; reactions are grouped by the subsystem or pathway that their identifiers have in BiGG, VMH, KEGG or MetaCyc, so a group may be only a fragment of its pathway.

- Decanoyl CoA + NAD+ ⇌ Trans-Dec-2-enoyl-CoA + H+ + NADH in the cytosol. Acyl CoA dehydrogenase  decanoyl CoA (EC 1.3.99.3), encoded by k141_260_58.
- Dodecanoyl CoA n C120CoA + NAD+ ⇌ H+ + NADH + Trans Dodec 2 enoyl CoA in the cytosol. Acyl CoA dehydrogenase  dodecanoyl CoA, encoded by k141_260_58.
- NAD+ + Palmitoyl-CoA (n-C16:0CoA) ⇌ H+ + Trans-Hexadec-2-enoyl-CoA + NADH in the cytosol. Acyl-CoA dehydrogenase (hexadecanoyl-CoA), encoded by k141_260_58.
- Acetyl-CoA + 17 H+ + 6 Malonyl CoA + 12 NADPH → 6 CO2 + 7 CoA + 5 H2O + 12 NADP+ + Tetradecanoate (n-C14:0) in the cytosol. B-ketoacyl synthetase (n-C14:0) (EC 2.3.1.41), encoded by (k141_133_25 and k141_182_59 and k141_18_348 and k141_202_163) or (k141_133_25 and k141_182_59 and k141_18_348 and k141_202_163 and k141_316_251).

Genes: k141_260_58, k141_133_25, k141_182_59, k141_18_348, k141_202_163, k141_316_251